# 1-Acyl-sn-glycero-3-phosphoethanolamine (N-C12:0) metabolism (SMP0696819)

Organism: Aeromonas caviae
Category: Metabolite Pathway / Metabolic
Propagated by homology from SMP0652505

## Summary
The metabolism of 1-Acyl-sn-glycero-3-phosphoethanolamine compounds represents a tightly coordinated sequence of biosynthetic and degradative processes that connect lipid metabolism with central carbon pathways such as glycolysis. The pathway typically begins with the formation of glycerol 3-phosphate, generated through the NADPH-dependent reduction of dihydroxyacetone phosphate (DHAP) by glycerol-3-phosphate dehydrogenase, linking the lipid pathway to glycolytic intermediates. This glycerol 3-phosphate then serves as a foundational scaffold for phospholipid biosynthesis. In the first acylation step, glycerol-3-phosphate acyltransferase transfers an acyl group from a corresponding acyl-CoA (such as lauroyl-, myristoyl-, or palmitoyl-CoA) to the sn-1 position, producing a lysophosphatidic acid (LysoPA) species. A second acyl chain, typically unsaturated, is added at the sn-2 position by 1-acylglycerol-3-phosphate O-acyltransferase, forming a fully acylated phosphatidic acid (PA). This PA is then activated by CDP-diglyceride synthetase using cytidine triphosphate (CTP) to yield CDP-diacylglycerol (CDP-DG), a key intermediate in the biosynthesis of phospholipids. Through the action of phosphatidylserine synthase, L-serine is incorporated to form phosphatidylserine (PS), which is subsequently decarboxylated by phosphatidylserine decarboxylase to produce phosphatidylethanolamine (PE). This PE can then undergo N-acylation of its ethanolamine headgroup, catalyzed by phospholipase A1, which transfers an additional acyl group (often saturated) from an acyl-CoA to form 1-Acyl-sn-glycero-3-phosphoethanolamine (N-acyl-PE). At this point, the N-acyl-PE molecule may function as a membrane-associated signaling or structural lipid. However, it can also be routed back into central metabolism. Glycerophosphoryl diester phosphodiesterase hydrolyzes the compound to yield 1-acyl-sn-glycerol 3-phosphate, ethanolamine, and a proton. The liberated ethanolamine is further catabolized by ethanolamine ammonia-lyase, which converts it into acetaldehyde and ammonia. Acetaldehyde is then oxidized by acetaldehyde dehydrogenase in the presence of NAD⁺ and Coenzyme A to form acetyl-CoA, a core metabolic intermediate that feeds directly into the TCA cycle or glycolysis via the acetyl-CoA.